One subsystem of Path2Models BMID000000140363, a genome-scale metabolic model of Lactobacillus sakei subsp. sakei (strain 23K): 2 reactions and 2 genes.
The model assigns no subsystems; reactions are grouped by the KEGG pathway of their KEGG reaction, so a group may be only a fragment of its pathway. Arrows are two-way because the pipeline did not curate directions.

1. pyruvate:pyruvate acetaldehydetransferase (decarboxylating), EC 2.2.1.6, 4.1.3.18
   H(+) + 2 pyruvate <-> CO(2) + 2-acetyllactate  (intracellular)
   Genes: LSA0982

2. 2-Acetolactate carboxy-lyase, EC 4.1.1.5
   H(+) + 2-acetyllactate <-> CO(2) + (R)-acetoin  (intracellular)
   Genes: LSA0981

Genes: LSA0982, LSA0981

Subsystem: C5-Branched dibasic acid metabolism